Pathway: Nucleotide metabolism - Mannheimia sp. USDA-ARS-USMARC-1261
KEGG pathway mvr01232
Organism: Mannheimia sp. USDA-ARS-USMARC-1261 (Prokaryotes > Bacteria > other Gammaproteobacteria > Mannheimia)
The steps and any description are KEGG's general ones. This genome's genes are matched to them by orthology.
Class: Pathway map

Deoxyribonucleotide biosynthesis, ADP/GDP/CDP/UDP => dATP/dGTP/dCTP/dUTP (module M00053, complete in this genome):
1. ADP => dADP. dADP + Thioredoxin disulfide + H2O <=> Thioredoxin + ADP (R02017, EC 1.17.4.1). Catalysed by ribonucleoside-diphosphate reductase alpha chain: X781_11870, X781_4520; ribonucleoside-diphosphate reductase beta chain: X781_11880, X781_4530.
2. dADP <=> dATP. ATP + dADP <=> ADP + dATP (R01137, EC 2.7.4.6). Catalysed by nucleoside-diphosphate kinase: X781_8640.
3. New starting compound: GDP => dGDP. dGDP + Thioredoxin disulfide + H2O <=> GDP + Thioredoxin (R02019, EC 1.17.4.1). Catalysed by ribonucleoside-diphosphate reductase alpha chain: X781_11870, X781_4520; ribonucleoside-diphosphate reductase beta chain: X781_11880, X781_4530.
4. dGDP <=> dGTP. ATP + dGDP <=> ADP + dGTP (R01857, EC 2.7.4.6). Catalysed by nucleoside-diphosphate kinase: X781_8640.
5. New starting compound: CDP => dCDP. dCDP + Thioredoxin disulfide + H2O <=> Thioredoxin + CDP (R02024, EC 1.17.4.1). Catalysed by ribonucleoside-diphosphate reductase alpha chain: X781_11870, X781_4520; ribonucleoside-diphosphate reductase beta chain: X781_11880, X781_4530.
6. dCDP <=> dCTP. ATP + dCDP <=> ADP + dCTP (R02326, EC 2.7.4.6). Catalysed by nucleoside-diphosphate kinase: X781_8640.
7. New starting compound: UDP <=> dUDP. dUDP + Thioredoxin disulfide + H2O <=> Thioredoxin + UDP (R02018, EC 1.17.4.1). Catalysed by ribonucleoside-diphosphate reductase alpha chain: X781_11870, X781_4520; ribonucleoside-diphosphate reductase beta chain: X781_11880, X781_4530.
8. dUDP <=> dUTP. ATP + dUDP <=> ADP + dUTP (R02331, EC 2.7.4.6). Catalysed by nucleoside-diphosphate kinase: X781_8640.

Pyrimidine deoxyribonucleotide biosynthesis, UDP => dTTP (module M00938, complete in this genome):
1. UDP <=> dUDP. Reaction R02018 (X781_11870, X781_4520, X781_11880, X781_4530), as in step 7 of module M00053.
2. dUDP <=> dUTP. Reaction R02331 (X781_8640), as in step 8 of module M00053.
3. dUTP => dUMP. dUTP + H2O <=> dUMP + Diphosphate (R02100, EC 3.6.1.23). Catalysed by dUTP diphosphatase: X781_21510.
4. dUMP => dTMP. dUMP + 5,10-Methylenetetrahydrofolate <=> Dihydrofolate + dTMP (R02101, EC 2.1.1.45). Catalysed by thymidylate synthase: X781_4290.
5. dTMP => dTDP. ATP + dTMP <=> ADP + dTDP (R02094, EC 2.7.4.9). Catalysed by dTMP kinase: X781_2280.
6. dTDP <=> dTTP. ATP + dTDP <=> ADP + dTTP (R02093, EC 2.7.4.6). Catalysed by nucleoside-diphosphate kinase: X781_8640.

Guanine ribonucleotide biosynthesis, IMP => GDP,GTP (module M00050, complete in this genome):
1. IMP => Xanthosine 5'-phosphate. IMP + NAD+ + H2O <=> Xanthosine 5'-phosphate + NADH + H+ (R01130, EC 1.1.1.205). Catalysed by IMP dehydrogenase: X781_13550.
2. Xanthosine 5'-phosphate => GMP. ATP + Xanthosine 5'-phosphate + Ammonia <=> AMP + Diphosphate + GMP (R01230, EC 6.3.5.2). Catalysed by GMP synthase (glutamine-hydrolysing): X781_13520. Alternatively: ATP + Xanthosine 5'-phosphate + L-Glutamine + H2O <=> AMP + Diphosphate + GMP + L-Glutamate (R01231, EC 6.3.5.2). Catalysed by GMP synthase (glutamine-hydrolysing): X781_13520.
3. GMP <=> GDP. ATP + GMP <=> ADP + GDP (R00332, EC 2.7.4.8). Catalysed by guanylate kinase: X781_17930.
4. GDP <=> GTP. ATP + GDP <=> ADP + GTP (R00330, EC 2.7.4.6). Catalysed by nucleoside-diphosphate kinase: X781_8640.

Pyrimidine ribonucleotide biosynthesis, UMP => UDP/UTP,CDP/CTP (module M00052, complete in this genome):
1. UMP <=> UDP. ATP + UMP <=> ADP + UDP (R00158, EC 2.7.4.22). Catalysed by uridylate kinase: X781_10370.
2. UDP <=> UTP. ATP + UDP <=> ADP + UTP (R00156, EC 2.7.4.6). Catalysed by nucleoside-diphosphate kinase: X781_8640.
3. UTP => CTP. ATP + UTP + Ammonia <=> ADP + Orthophosphate + CTP (R00571, EC 6.3.4.2). Catalysed by CTP synthase: X781_18660. Alternatively: ATP + UTP + L-Glutamine + H2O <=> ADP + Orthophosphate + CTP + L-Glutamate (R00573, EC 6.3.4.2). Catalysed by CTP synthase: X781_18660.
4. CTP <=> CDP. ATP + CDP <=> ADP + CTP (R00570, EC 2.7.4.6). Catalysed by nucleoside-diphosphate kinase: X781_8640.

Adenine ribonucleotide biosynthesis, IMP => ADP,ATP (module M00049, complete in this genome):
1. IMP => N6-(1,2-Dicarboxyethyl)-AMP. GTP + IMP + L-Aspartate <=> GDP + Orthophosphate + N6-(1,2-Dicarboxyethyl)-AMP (R01135, EC 6.3.4.4). Catalysed by adenylosuccinate synthase: X781_7860.
2. N6-(1,2-Dicarboxyethyl)-AMP => AMP. N6-(1,2-Dicarboxyethyl)-AMP <=> Fumarate + AMP (R01083, EC 4.3.2.2). Catalysed by adenylosuccinate lyase: X781_10490.
3. AMP <=> ADP. ATP + AMP <=> 2 ADP (R00127, EC 2.7.4.3). Catalysed by adenylate kinase: X781_18250.
4. ADP <=> ATP. ATP + NDP <=> ADP + Nucleoside triphosphate (R00331, EC 2.7.4.6). Catalysed by nucleoside-diphosphate kinase: X781_8640.

Adenine ribonucleotide degradation, AMP => Urate (module M00958, partly present):
1. AMP => IMP. Reaction R00181. No gene is listed for this step.
2. IMP => Inosine. IMP + H2O <=> Inosine + Orthophosphate (R01126, EC 3.1.3.5). Catalysed by 5'/3'-nucleotidase: X781_3350; 5'-nucleotidase / UDP-sugar diphosphatase: X781_12810.
3. From the substrate of step 1: AMP => Adenosine. AMP + H2O <=> Adenosine + Orthophosphate (R00183, EC 3.1.3.5). Catalysed by 5'/3'-nucleotidase: X781_3350; 5'-nucleotidase / UDP-sugar diphosphatase: X781_12810.
4. Adenosine => Inosine. Adenosine + H2O <=> Inosine + Ammonia (R01560, EC 3.5.4.4). Catalysed by purine-nucleoside/S-methyl-5'-thioadenosine phosphorylase / adenosine deaminase: X781_11720.
5. Inosine <=> Hypoxanthine. Inosine + Orthophosphate <=> Hypoxanthine + alpha-D-Ribose 1-phosphate (R01863, EC 2.4.2.1). Catalysed by purine-nucleoside phosphorylase: X781_6140; purine-nucleoside/S-methyl-5'-thioadenosine phosphorylase / adenosine deaminase: X781_11720.
6. Hypoxanthine => Xanthine. Reaction R01768 or R01769. No gene is listed for this step.
7. Xanthine => Urate. Reaction R02103 or R02107. No gene is listed for this step.

Guanine ribonucleotide degradation, GMP => Urate (module M00959, partly present):
1. GMP => Guanosine. GMP + H2O <=> Guanosine + Orthophosphate (R01227, EC 3.1.3.5). Catalysed by 5'/3'-nucleotidase: X781_3350; 5'-nucleotidase / UDP-sugar diphosphatase: X781_12810.
2. Guanosine <=> Guanine. Guanosine + Orthophosphate <=> Guanine + alpha-D-Ribose 1-phosphate (R02147, EC 2.4.2.1). Catalysed by purine-nucleoside phosphorylase: X781_6140; purine-nucleoside/S-methyl-5'-thioadenosine phosphorylase / adenosine deaminase: X781_11720.
3. Guanine => Xanthine. Reaction R01676. No gene is listed for this step.
4. Xanthine => Urate. Reaction R02103 or R02107. No gene is listed for this step.

Further reactions:
* AMP => Adenine. AMP + H2O <=> Adenine + D-Ribose 5-phosphate (R00182, EC 3.2.2.4). Catalysed by pyrimidine/purine-5'-nucleotide nucleosidase: X781_7150.
* Adenine <=> AMP. AMP + Diphosphate <=> Adenine + 5-Phospho-alpha-D-ribose 1-diphosphate (R00190, EC 2.4.2.7). Catalysed by adenine phosphoribosyltransferase: X781_7760.
* Hypoxanthine => IMP. IMP + Diphosphate <=> Hypoxanthine + 5-Phospho-alpha-D-ribose 1-diphosphate (R01132, EC 2.4.2.8). Catalysed by hypoxanthine phosphoribosyltransferase: X781_11710.
* dGTP => Deoxyguanosine. dGTP + H2O <=> Deoxyguanosine + Triphosphate (R01856, EC 3.1.5.1). Catalysed by dGTPase: X781_8710.
* dGMP => Deoxyguanosine. dGMP + H2O <=> Deoxyguanosine + Orthophosphate (R01968, EC 3.1.3.5). Catalysed by 5'/3'-nucleotidase: X781_3350; 5'-nucleotidase / UDP-sugar diphosphatase: X781_12810.
* Deoxyguanosine <=> Guanine. Deoxyguanosine + Orthophosphate <=> Guanine + 2-Deoxy-D-ribose 1-phosphate (R01969, EC 2.4.2.1). Catalysed by purine-nucleoside phosphorylase: X781_6140.
* Guanine => GMP. GMP + Diphosphate <=> Guanine + 5-Phospho-alpha-D-ribose 1-diphosphate (R01229, EC 2.4.2.22, 2.4.2.8). Catalysed by hypoxanthine phosphoribosyltransferase: X781_11710; xanthine phosphoribosyltransferase: X781_17940.
* dGMP <=> dGDP. ATP + dGMP <=> ADP + dGDP (R02090, EC 2.7.4.8). Catalysed by guanylate kinase: X781_17930.
* CMP => Cytosine. CMP + H2O <=> Cytosine + D-Ribose 5-phosphate (R00510, EC 3.2.2.10). Catalysed by pyrimidine/purine-5'-nucleotide nucleosidase: X781_7150.
* Uracil => UMP. UMP + Diphosphate <=> Uracil + 5-Phospho-alpha-D-ribose 1-diphosphate (R00966, EC 2.4.2.9). Catalysed by uracil phosphoribosyltransferase: X781_15060; pyrimidine operon attenuation protein / uracil phosphoribosyltransferase: X781_15030.
* UMP => Uridine. UMP + H2O <=> Uridine + Orthophosphate (R00963, EC 3.1.3.5, 3.1.3.-). Catalysed by 5'/3'-nucleotidase: X781_3350; pyrimidine 5'-nucleotidase: X781_18690; 5'-nucleotidase / UDP-sugar diphosphatase: X781_12810.
* Uridine => UMP. ATP + Uridine <=> ADP + UMP (R00964, EC 2.7.1.48). Catalysed by uridine kinase: X781_9070.
* UMP => Uracil. UMP + H2O <=> Uracil + D-Ribose 5-phosphate (R12955, EC 3.2.2.10). Catalysed by pyrimidine/purine-5'-nucleotide nucleosidase: X781_7150.
* Uridine => UMP. GTP + Uridine <=> GDP + UMP (R00968, EC 2.7.1.48). Catalysed by uridine kinase: X781_9070.
* Uridine => Uracil. Uridine + H2O <=> Uracil + D-Ribose (R01080, EC 3.2.2.3). Catalysed by inosine/uridine nucleosidase: X781_90.
* Uridine <=> Uracil. Uridine + Orthophosphate <=> Uracil + alpha-D-Ribose 1-phosphate (R01876, EC 2.4.2.3). Catalysed by uridine phosphorylase: X781_23350.
* CMP => Cytidine. CMP + H2O <=> Cytidine + Orthophosphate (R00511, EC 3.1.3.5, 3.1.3.-). Catalysed by 5'/3'-nucleotidase: X781_3350; pyrimidine 5'-nucleotidase: X781_18690; 5'-nucleotidase / UDP-sugar diphosphatase: X781_12810.
* Cytidine => CMP. ATP + Cytidine <=> ADP + CMP (R00513, EC 2.7.1.48). Catalysed by uridine kinase: X781_9070.
* CMP <=> CDP. ATP + CMP <=> ADP + CDP (R00512, EC 2.7.4.25). Catalysed by CMP/dCMP kinase: X781_12880.
* Cytidine => CMP. GTP + Cytidine <=> GDP + CMP (R00517, EC 2.7.1.48). Catalysed by uridine kinase: X781_9070.
* Cytidine => Uridine. Cytidine + H2O <=> Uridine + Ammonia (R01878, EC 3.5.4.5). Catalysed by cytidine deaminase: X781_7590.
* dUMP => dUDP. ATP + dUMP <=> ADP + dUDP (R02098, EC 2.7.4.9). Catalysed by dTMP kinase: X781_2280.
* dUMP => Deoxyuridine. dUMP + H2O <=> Deoxyuridine + Orthophosphate (R02102, EC 3.1.3.5, 3.1.3.-). Catalysed by 5'/3'-nucleotidase: X781_3350; pyrimidine 5'-nucleotidase: X781_18690; 5'-nucleotidase / UDP-sugar diphosphatase: X781_12810.
* Deoxyuridine => dUMP. ATP + Deoxyuridine <=> ADP + dUMP (R02099, EC 2.7.1.21). Catalysed by thymidine kinase: X781_12340.
* dCMP => Deoxycytidine. dCMP + H2O <=> Deoxycytidine + Orthophosphate (R01664, EC 3.1.3.5, 3.1.3.-). Catalysed by 5'/3'-nucleotidase: X781_3350; pyrimidine 5'-nucleotidase: X781_18690; 5'-nucleotidase / UDP-sugar diphosphatase: X781_12810.
* dCMP <=> dCDP. ATP + dCMP <=> ADP + dCDP (R01665, EC 2.7.4.25). Catalysed by CMP/dCMP kinase: X781_12880.
* Deoxycytidine => Deoxyuridine. Deoxycytidine + H2O <=> Deoxyuridine + Ammonia (R02485, EC 3.5.4.5). Catalysed by cytidine deaminase: X781_7590.
* dCTP => dUTP. dCTP + H2O <=> dUTP + Ammonia (R02325, EC 3.5.4.13). Catalysed by dCTP deaminase: X781_9060.
* dTMP => Thymidine. dTMP + H2O <=> Thymidine + Orthophosphate (R01569, EC 3.1.3.5, 3.1.3.-). Catalysed by 5'/3'-nucleotidase: X781_3350; pyrimidine 5'-nucleotidase: X781_18690; 5'-nucleotidase / UDP-sugar diphosphatase: X781_12810.
* Thymidine => dTMP. ATP + Thymidine <=> ADP + dTMP (R01567, EC 2.7.1.21). Catalysed by thymidine kinase: X781_12340.
* dTMP => Thymine. dTMP + H2O <=> Thymine + 2-Deoxy-D-ribose 1-phosphate (R12956, EC 3.2.2.10). Catalysed by pyrimidine/purine-5'-nucleotide nucleosidase: X781_7150.
* dTTP => dTMP. dTTP + H2O <=> dTMP + Diphosphate (R11323, EC 3.6.1.9). Catalysed by nucleoside triphosphate diphosphatase: X781_11930.
* Inosine => Hypoxanthine. Inosine + H2O <=> Hypoxanthine + D-Ribose (R01770, EC 3.2.2.2). Catalysed by inosine/uridine nucleosidase: X781_90.
* Adenosine <=> Adenine. Adenosine + Orthophosphate <=> Adenine + alpha-D-Ribose 1-phosphate (R01561, EC 2.4.2.1). Catalysed by purine-nucleoside phosphorylase: X781_6140; purine-nucleoside/S-methyl-5'-thioadenosine phosphorylase / adenosine deaminase: X781_11720.
* Xanthine => Xanthosine 5'-phosphate. Xanthosine 5'-phosphate + Diphosphate <=> Xanthine + 5-Phospho-alpha-D-ribose 1-diphosphate (R02142, EC 2.4.2.22, 2.4.2.8). Catalysed by hypoxanthine phosphoribosyltransferase: X781_11710; xanthine phosphoribosyltransferase: X781_17940.
* Xanthosine 5'-phosphate => Xanthosine. Xanthosine 5'-phosphate + H2O <=> Xanthosine + Orthophosphate (R02719, EC 3.1.3.5). Catalysed by 5'/3'-nucleotidase: X781_3350; 5'-nucleotidase / UDP-sugar diphosphatase: X781_12810.
* Xanthosine <=> Xanthine. Xanthosine + Orthophosphate <=> Xanthine + alpha-D-Ribose 1-phosphate (R02297, EC 2.4.2.1). Catalysed by purine-nucleoside phosphorylase: X781_6140.
* ATP => AMP. ATP + H2O <=> AMP + Diphosphate (R00087, EC 3.6.1.9). Catalysed by nucleoside triphosphate diphosphatase: X781_11930.
* ATP => dATP. ATP + Formate <=> dATP + CO2 + H2O (R11634, EC 1.1.98.6). Catalysed by ribonucleoside-triphosphate reductase (formate): X781_4910.
* GTP => GMP. GTP + H2O <=> GMP + Diphosphate (R00426, EC 3.6.1.9). Catalysed by nucleoside triphosphate diphosphatase: X781_11930.
* GTP => dGTP. GTP + Formate <=> dGTP + CO2 + H2O (R11633, EC 1.1.98.6). Catalysed by ribonucleoside-triphosphate reductase (formate): X781_4910.
* UTP => UMP. UTP + H2O <=> UMP + Diphosphate (R00662, EC 3.6.1.9). Catalysed by nucleoside triphosphate diphosphatase: X781_11930.
* UTP => dUTP. UTP + Formate <=> dUTP + CO2 + H2O (R11635, EC 1.1.98.6). Catalysed by ribonucleoside-triphosphate reductase (formate): X781_4910.
* CTP => CMP. CTP + H2O <=> CMP + Diphosphate (R00515, EC 3.6.1.9). Catalysed by nucleoside triphosphate diphosphatase: X781_11930.
* CTP => dCTP. CTP + Formate <=> dCTP + CO2 + H2O (R11636, EC 1.1.98.6). Catalysed by ribonucleoside-triphosphate reductase (formate): X781_4910.
* XTP => Xanthosine 5'-phosphate. XTP + H2O <=> Xanthosine 5'-phosphate + Diphosphate (R02720, EC 3.6.1.66). Catalysed by XTP/dITP diphosphohydrolase: X781_10730.
* dIDP <=> dITP. ATP + dIDP <=> ADP + dITP (R03530, EC 2.7.4.6). Catalysed by nucleoside-diphosphate kinase: X781_8640.
* dITP => 2'-Deoxyinosine 5'-phosphate. dITP + H2O <=> 2'-Deoxyinosine 5'-phosphate + Diphosphate (R03531, EC 3.6.1.66). Catalysed by XTP/dITP diphosphohydrolase: X781_10730.
* 2'-Deoxyinosine 5'-phosphate => Deoxyinosine. 2'-Deoxyinosine 5'-phosphate + H2O <=> Deoxyinosine + Orthophosphate (R12958, EC 3.1.3.5). Catalysed by 5'/3'-nucleotidase: X781_3350; 5'-nucleotidase / UDP-sugar diphosphatase: X781_12810.
* Deoxyinosine <=> Hypoxanthine. Deoxyinosine + Orthophosphate <=> Hypoxanthine + 2-Deoxy-D-ribose 1-phosphate (R02748, EC 2.4.2.1). Catalysed by purine-nucleoside phosphorylase: X781_6140.
* IDP <=> ITP. ATP + IDP <=> ADP + ITP (R00722, EC 2.7.4.6). Catalysed by nucleoside-diphosphate kinase: X781_8640.
* dAMP <=> dADP. ATP + dAMP <=> ADP + dADP (R01547, EC 2.7.4.3). Catalysed by adenylate kinase: X781_18250.
* dAMP => Deoxyadenosine. dAMP + H2O <=> Deoxyadenosine + Orthophosphate (R02088, EC 3.1.3.5). Catalysed by 5'/3'-nucleotidase: X781_3350; 5'-nucleotidase / UDP-sugar diphosphatase: X781_12810.
* Deoxyadenosine <=> Adenine. Deoxyadenosine + Orthophosphate <=> Adenine + 2-Deoxy-D-ribose 1-phosphate (R02557, EC 2.4.2.1). Catalysed by purine-nucleoside phosphorylase: X781_6140.

Modules complete in this genome:
* Adenine ribonucleotide biosynthesis, IMP => ADP,ATP (M00049)
* Guanine ribonucleotide biosynthesis, IMP => GDP,GTP (M00050)
* Pyrimidine ribonucleotide biosynthesis, UMP => UDP/UTP,CDP/CTP (M00052)
* Deoxyribonucleotide biosynthesis, ADP/GDP/CDP/UDP => dATP/dGTP/dCTP/dUTP (M00053)
* Pyrimidine deoxyribonucleotide biosynthesis, UDP => dTTP (M00938)
